One subsystem of GCF_001424045 (apachecolab/GEM-Generation-Pipeline), a genome-scale metabolic model of an organism or community that the file does not name: 10 reactions and 8 genes.
The model file names no subsystems; reactions are grouped by the subsystem or pathway that their identifiers have in BiGG, VMH, KEGG or MetaCyc, so a group may be only a fragment of its pathway.

1. Allantoinase, EC 3.5.2.5
   Allantoin + H2O => Allantoate + H+  (cytosol)
   Genes: WP_062592108.1
   Rhea 30819, 30820; MetaNetX MNXR95769

2. Carboxylic acid dissociation
   CO2 + H2O <=> Carbonic acid  (cytosol)
   Genes: WP_062593600.1 or WP_082477161.1
   MetaNetX MNXR138493

3. Nitric oxide dioxygenase, EC 1.14.12.17
   NADH + 2 Nitric oxide + 2 O2 => H+ + NAD+ + 2 Nitrate  (cytosol)
   Genes: WP_062594227.1
   Rhea 19469, 19470; KEGG R05724; MetaNetX MNXR101996

4. Nitric oxide dioxygenase, EC 1.14.12.17
   NADPH + 2 Nitric oxide + 2 O2 => H+ + NADP+ + 2 Nitrate  (cytosol)
   Genes: WP_062594227.1
   Rhea 19465, 19466; KEGG R05725; MetaNetX MNXR101997

5. Nitrite Reductase (NADPH), EC 1.7.1.4
   5 H+ + 3 NADPH + Nitrite => 2 H2O + 3 NADP+ + Ammonium  (cytosol)
   Genes: WP_062595133.1
   Rhea 24632, 24633; KEGG R00789; MetaNetX MNXR102063

6. Nitrite reductase (NADH)
   4 H+ + 3 NADH + Nitrite => H2O + 3 NAD+ + Ammonium hydroxide  (cytosol)
   Genes: WP_062595133.1
   MetaNetX MNXR102068

7. Nitrite reductase (NADPH), EC 1.7.1.4
   4 H+ + 3 NADPH + Nitrite => H2O + 3 NADP+ + Ammonium hydroxide  (cytosol)
   Genes: WP_062595133.1
   MetaNetX MNXR102069

8. Ureidoglycolate hydrolase, EC 3.5.1.116, 3.5.3.19
   H2O + 2 H+ + (-)-Ureidoglycolate => CO2 + Glyoxylate + 2 Ammonium  (cytosol)
   Genes: WP_062592110.1
   Rhea 19809, 19810; KEGG R00469; MetaNetX MNXR105091

9. Urea carboxylase, EC 6.3.4.6
   ATP + Bicarbonate + Urea <=> ADP + Allophanate + H+ + Phosphate  (cytosol)
   Genes: WP_062593890.1
   Rhea 20896, 20897; KEGG R00774; MetaNetX MNXR105149

10. Allophanate hydrolase, EC 3.5.1.54
   Allophanate + H2O + 3 H+ => 2 CO2 + 2 Ammonium  (cytosol)
   Genes: WP_062593890.1 or WP_062596784.1
   Rhea 19029, 19030; KEGG R00005; MetaNetX MNXR95786

Genes: WP_062592108.1, WP_062593890.1, WP_062596784.1, WP_062593600.1, WP_082477161.1, WP_062594227.1, WP_062595133.1, WP_062592110.1

Subsystem: Nitrogen metabolism